A KEGG organism pathway
Organism: Novosphingobium sp. EMRT-2 (Prokaryotes > Bacteria > Alphaproteobacteria > Novosphingobium)
The steps and any description are KEGG's general ones. This genome's genes are matched to them by orthology.

Reaction sequence 1
(1) Acetyl-CoA + Oxaloacetate <=> Citrate. Citrate + CoA <=> Acetyl-CoA + H2O + Oxaloacetate (R00351, EC 2.3.3.1). Catalysed by citrate synthase: FA702_03040.
(2) Citrate <=> Isocitrate. Citrate <=> cis-Aconitate + H2O (R01325, EC 4.2.1.3). Catalysed by aconitate hydratase: acnA (FA702_13115). Then: Isocitrate <=> cis-Aconitate + H2O (R01900, EC 4.2.1.3). Catalysed by aconitate hydratase: acnA. Alternatively: Citrate <=> Isocitrate (R01324, EC 4.2.1.3). Catalysed by aconitate hydratase: acnA.
(3) Isocitrate => 2-Oxoglutarate. Isocitrate + NADP+ <=> Oxalosuccinate + NADPH + H+ (R01899, EC 1.1.1.42). Catalysed by isocitrate dehydrogenase: FA702_00605. Then: Oxalosuccinate <=> 2-Oxoglutarate + CO2 (R00268, EC 1.1.1.42). Catalysed by isocitrate dehydrogenase: FA702_00605. Alternatively: Isocitrate + NADP+ <=> 2-Oxoglutarate + CO2 + NADPH + H+ (R00267, EC 1.1.1.42). Catalysed by isocitrate dehydrogenase: FA702_00605.
(4) 2-Oxoglutarate + Enzyme N6-(lipoyl)lysine => [Dihydrolipoyllysine-residue succinyltransferase] S-succinyldihydrolipoyllysine. 2-Oxoglutarate + Thiamin diphosphate <=> 3-Carboxy-1-hydroxypropyl-ThPP + CO2 (R00621, EC 1.2.4.2). Catalysed by 2-oxoglutarate dehydrogenase E1 component: FA702_15195. Then: 3-Carboxy-1-hydroxypropyl-ThPP + Enzyme N6-(lipoyl)lysine <=> [Dihydrolipoyllysine-residue succinyltransferase] S-succinyldihydrolipoyllysine + Thiamin diphosphate (R03316, EC 1.2.4.2). Catalysed by 2-oxoglutarate dehydrogenase E1 component: FA702_15195. Alternatively: 2-Oxoglutarate + Enzyme N6-(lipoyl)lysine <=> [Dihydrolipoyllysine-residue succinyltransferase] S-succinyldihydrolipoyllysine + CO2 (R01700, EC 1.2.4.2). Catalysed by 2-oxoglutarate dehydrogenase E1 component: FA702_15195.
(5) [Dihydrolipoyllysine-residue succinyltransferase] S-succinyldihydrolipoyllysine <=> Succinyl-CoA + Enzyme N6-(dihydrolipoyl)lysine. Succinyl-CoA + Enzyme N6-(dihydrolipoyl)lysine <=> CoA + [Dihydrolipoyllysine-residue succinyltransferase] S-succinyldihydrolipoyllysine (R02570, EC 2.3.1.61). Catalysed by 2-oxoglutarate dehydrogenase E2 component (dihydrolipoamide succinyltransferase): odhB (FA702_15190).
(6) Enzyme N6-(dihydrolipoyl)lysine <=> Enzyme N6-(lipoyl)lysine. Enzyme N6-(dihydrolipoyl)lysine + NAD+ <=> Enzyme N6-(lipoyl)lysine + NADH + H+ (R07618, EC 1.8.1.4). Catalysed by dihydrolipoyl dehydrogenase: lpdA (FA702_02060), lpdA (FA702_15185).
  Alternative to steps 4-5: 2-Oxoglutarate <=> Succinyl-CoA. 2 Reduced ferredoxin + Succinyl-CoA + CO2 + 2 H+ <=> 2 Oxidized ferredoxin + 2-Oxoglutarate + CoA (R01197, EC 1.2.7.11, 1.2.7.3). Catalysed by 2-oxoglutarate/2-oxoacid ferredoxin oxidoreductase subunit alpha: FA702_03680; 2-oxoglutarate/2-oxoacid ferredoxin oxidoreductase subunit beta: FA702_03675.
(7) Succinyl-CoA <=> Succinate. ATP + Succinate + CoA <=> ADP + Orthophosphate + Succinyl-CoA (R00405, EC 6.2.1.5). Catalysed by succinyl-CoA synthetase alpha subunit: sucD (FA702_07920); succinyl-CoA synthetase beta subunit: sucC (FA702_07925). Alternatively: Succinyl-CoA + Acetate <=> Acetyl-CoA + Succinate (R10343, EC 2.8.3.18). Catalysed by succinyl-CoA:acetate CoA-transferase: FA702_14125.
(8) Succinate <=> Fumarate. Quinone + Succinate <=> Hydroquinone + Fumarate (R02164, EC 1.3.5.1). Catalysed by succinate dehydrogenase flavoprotein subunit: FA702_03725; succinate dehydrogenase iron-sulfur subunit: FA702_05295; succinate dehydrogenase cytochrome b subunit: sdhC (FA702_03735); succinate dehydrogenase membrane anchor subunit: sdhD (FA702_03730).
(9) Fumarate <=> (S)-Malate. (S)-Malate <=> Fumarate + H2O (R01082, EC 4.2.1.2). Catalysed by fumarate hydratase, class I: FA702_10865; fumarate hydratase, class II: fumC (FA702_17030), fumC (FA702_07605).
(10) (S)-Malate <=> Oxaloacetate. (S)-Malate + NAD+ <=> Oxaloacetate + NADH + H+ (R00342, EC 1.1.1.37). Catalysed by malate dehydrogenase: mdh (FA702_15200).

Reaction sequence 2
(1) Pyruvate + Thiamin diphosphate => 2-(alpha-Hydroxyethyl)thiamine diphosphate. Pyruvate + Thiamin diphosphate <=> 2-(alpha-Hydroxyethyl)thiamine diphosphate + CO2 (R00014, EC 1.2.4.1). Catalysed by pyruvate dehydrogenase E1 component subunit alpha: pdhA (FA702_02285); pyruvate dehydrogenase E1 component subunit beta: FA702_02280.
(2) 2-(alpha-Hydroxyethyl)thiamine diphosphate + Enzyme N6-(lipoyl)lysine <=> [Dihydrolipoyllysine-residue acetyltransferase] S-acetyldihydrolipoyllysine + Thiamin diphosphate (R03270, EC 1.2.4.1). Catalysed by pyruvate dehydrogenase E1 component subunit alpha: pdhA; pyruvate dehydrogenase E1 component subunit beta: FA702_02280.
(3) [Dihydrolipoyllysine-residue acetyltransferase] S-acetyldihydrolipoyllysine <=> Acetyl-CoA + Enzyme N6-(dihydrolipoyl)lysine. Acetyl-CoA + Enzyme N6-(dihydrolipoyl)lysine <=> CoA + [Dihydrolipoyllysine-residue acetyltransferase] S-acetyldihydrolipoyllysine (R02569, EC 2.3.1.12). Catalysed by pyruvate dehydrogenase E2 component (dihydrolipoyllysine-residue acetyltransferase): FA702_02045.
  Alternative to steps 1-3: Pyruvate => Acetyl-CoA. Pyruvate + CoA + NAD+ <=> Acetyl-CoA + CO2 + NADH + H+ (R00209, EC 1.2.1.104). Catalysed by pyruvate dehydrogenase E1 component subunit alpha: pdhA; pyruvate dehydrogenase E1 component subunit beta: FA702_02280; dihydrolipoyl dehydrogenase: lpdA; pyruvate dehydrogenase E2 component (dihydrolipoyllysine-residue acetyltransferase): FA702_02045. Alternatively: 2 Reduced ferredoxin + Acetyl-CoA + CO2 + 2 H+ <=> 2 Oxidized ferredoxin + Pyruvate + CoA (R01196, EC 1.2.7.11). Catalysed by 2-oxoglutarate/2-oxoacid ferredoxin oxidoreductase subunit alpha: FA702_03680; 2-oxoglutarate/2-oxoacid ferredoxin oxidoreductase subunit beta: FA702_03675.
(4) Enzyme N6-(dihydrolipoyl)lysine <=> Enzyme N6-(lipoyl)lysine. Reaction R07618 (lpdA), as in step 6 of reaction sequence 1.

Further reactions
  Oxaloacetate => Phosphoenolpyruvate. ATP + Oxaloacetate <=> ADP + Phosphoenolpyruvate + CO2 (R00341, EC 4.1.1.49). Catalysed by phosphoenolpyruvate carboxykinase (ATP): FA702_16125.

Name of this pathway: Citrate cycle (TCA cycle) - Novosphingobium sp. EMRT-2
KEGG pathway nor00020
Class: Metabolism > Carbohydrate metabolism

Modules complete in this genome
  Citrate cycle, first carbon oxidation, oxaloacetate => 2-oxoglutarate (M00010)
  Citrate cycle, second carbon oxidation, 2-oxoglutarate => oxaloacetate (M00011)
  Gluconeogenesis, oxaloacetate => fructose-6P (M00003)
  Citrate cycle (TCA cycle, Krebs cycle) (M00009)
  Pyruvate oxidation, pyruvate => acetyl-CoA (M00307)
